One subsystem of Oxford Tomato Core Model (cropsinsilico/ODE_FBA_Photosynthesis2021), a genome-scale metabolic model of an organism or community that the file does not name: 5 reactions.

- 0.65 ATP + L-Glutamate + NH3 + 0.35 aATP -> 0.3 aPi + 0.5 aADP + L-Glutamine + 0.55 H+ + 0.5 ADP + 0.7 Pi in the cytoplasm. GLUTAMINESYN-RXN:Glutamate--ammonia ligase (EC 6.3.1.2), no gene assigned.
- 0.9 ATP + L-Glutamate + NH3 + 0.1 aATP -> Pi + 0.8 ADP + L-Glutamine + 0.9 H+ + 0.2 aADP in the mitochondrion. GLUTAMINESYN-RXN:Glutamate--ammonia ligase (EC 6.3.1.2), no gene assigned.
- 2 Reduced_ferredoxins + 2-KETOGLUTARATE + 2 H+ + L-Glutamine -> 2 L-Glutamate + 2 Oxidized_ferredoxins in the plastid. GLUTAMATE-SYNTHASE-FERREDOXIN-RXN:Glutamate synthase (ferredoxin) (EC 1.4.7.1), no gene assigned.
- 0.1 aATP + L-Glutamate + 0.9 ATP + NH3 -> 0.8 ADP + 0.2 aADP + 0.9 H+ + Pi + L-Glutamine in the plastid. GLUTAMINESYN-RXN:Glutamate--ammonia ligase (EC 6.3.1.2), no gene assigned.
- 2-KETOGLUTARATE + L-Glutamine + H+ + NADH -> NAD + 2 L-Glutamate in the plastid. GLUTAMATE-SYNTHASE-NADH-RXN:NIL (EC 1.4.1.14), no gene assigned.

Subsystem: ammonia assimilation cycle II